983706.0 (lanl/friendlyNets): Cysteine and methionine metabolism
Organism: Bifidobacterium reuteri
17 reactions and 20 genes.
The model file names no subsystems; reactions are grouped by the subsystem or pathway that their identifiers have in BiGG, VMH, KEGG or MetaCyc, so a group may be only a fragment of its pathway.

1. acetyl-CoA:L-serine O-acetyltransferase (rxn00423_c0), EC 2.3.1.30
   Acetyl-CoA + L-Serine => CoA + O-Acetyl-L-serine  (cytosol)
   Genes: WP_150335732.1

2. O3-acetyl-L-serine:L-homocysteine S-(2-amino-2-carboxyethyl)transferase (rxn40142_c0), EC 2.5.1.134
   Homocysteine + O-Acetyl-L-serine => Acetate + H+ + (2R)-2-azaniumyl-4-{[(2R)-2-azaniumyl-2-carboxylatoethyl]sulfanyl}butanoate  (cytosol)

3. O-Succinyl-L-homoserine succinate-lyase (adding cysteine) (rxn15395_c0), EC 2.5.1.48, 4.2.99.9
   L-Cysteine + O-Succinyl-L-homoserine <=> Succinate + H+ + (2R)-2-azaniumyl-4-{[(2R)-2-azaniumyl-2-carboxylatoethyl]sulfanyl}butanoate  (cytosol)
   Genes: WP_150335458.1 or WP_150335602.1

4. L-Cysteine hydrogen-sulfide-lyase (deaminating; pyruvate-forming) (rxn00566_c0), EC 4.1.99.1, 4.4.1.1, 4.4.1.28
   L-Cysteine + H2O => NH3 + Pyruvate + H+ + H2S  (cytosol)
   Genes: WP_150335599.1 or WP_044089995.1 or WP_140463145.1

5. O4-succinyl-L-homoserine:hydrogen sulfide S-(3-amino-3-carboxypropyl)transferase (rxn05957_c0), EC 2.5.1.-, 2.5.1.48
   H2S + O-Succinyl-L-homoserine => Succinate + Homocysteine  (cytosol)
   Genes: WP_150335458.1 or WP_150335602.1

6. 5-Methyltetrahydropteroyltri-L-glutamate:L-homocysteine S-methyltransferase (rxn03052_c0), EC 2.1.1.14
   Homocysteine + 5-Methyltetrahydropteroyltri-L-glutamate <=> L-Methionine + Tetrahydropteroyltri-L-glutamate  (cytosol)
   Genes: WP_150335275.1

7. ATP:L-methionine S-adenosyltransferase (rxn00126_c0), EC 2.5.1.6
   H2O + ATP + L-Methionine => Phosphate + PPi + S-Adenosyl-L-methionine + H+  (cytosol)
   Genes: WP_150335604.1 or WP_140463670.1

8. L-methionine:oxidized-thioredoxin S-oxidoreductase (rxn06077_c0), EC 1.8.4.13, 1.8.4.14
   H2O + L-Methionine + trdox <=> L-Methionine S-oxide + trdrd  (cytosol)
   Genes: WP_150335313.1

9. O-acetyl-L-homoserine acetate-lyase (L-homocysteine forming) (rxn06078_c0)
   H2S2O3 + O-Acetyl-L-homoserine + trdrd => Sulfite + Acetate + H+ + Homocysteine + trdox  (cytosol)
   Genes: WP_150335458.1 or WP_150335602.1

10. S-Adenosyl-L-homocysteine hydrolase (rxn00141_c0), EC 3.3.1.1
   H2O + S-Adenosyl-homocysteine <=> Homocysteine + Adenosine  (cytosol)
   Genes: WP_150334980.1

11. L-methionine methanethiol-lyase (deaminating;2-oxobutanoate-forming) (rxn00456_c0), EC 4.4.1.11
   H2O + L-Methionine <=> MTTL + NH3 + 2-Oxobutyrate  (cytosol)
   Genes: WP_044089135.1

12. O-acetyl-L-homoserine:hydrogen sulfide S-(3-amino-3-carboxypropyl)transferase (rxn00952_c0), EC 2.5.1.49, 4.2.99.10
   H2S + O-Acetyl-L-homoserine => Acetate + Homocysteine  (cytosol)
   Genes: WP_150335458.1 or WP_150335602.1

13. S-Adenosyl-L-homocysteine homocysteinylribohydrolase (rxn00143_c0), EC 3.2.2.9
   H2O + S-Adenosyl-homocysteine <=> Adenine + S-Ribosylhomocysteine  (cytosol)
   Genes: WP_081886464.1

14. Methylthioadenosine methylthioribohydrolase (rxn01021_c0), EC 3.2.2.16, 3.2.2.9
   5-Methylthioadenosine + H2O <=> Adenine + 5-Methylthio-D-ribose  (cytosol)
   Genes: WP_081886464.1 and WP_081886464.1

15. L-Cysteine:2-oxoglutarate aminotransferase (rxn00647_c0), EC 2.6.1.1, 2.6.1.3
   2-Oxoglutarate + L-Cysteine <=> Mercaptopyruvate + L-Glutamate  (cytosol)
   Genes: WP_150335576.1 or WP_150335555.1 or WP_150335047.1 or WP_190973805.1 or WP_150336086.1

16. S-Adenosylmethioninamine:putrescine 3-aminopropyltransferase (rxn01406_c0), EC 2.5.1.16
   Putrescine + S-Adenosylmethioninamine => Spermidine + H+ + 5-Methylthioadenosine  (cytosol)
   Genes: WP_223847932.1

17. Succinyl-CoA:L-homoserine O-succinyltransferase (rxn01304_c0), EC 2.3.1.46
   Succinyl-CoA + L-Homoserine => CoA + O-Succinyl-L-homoserine  (cytosol)
   Genes: WP_044089383.1